Path2Models BMID000000141400: Biotin metabolism
Organism: Lawsonia intracellularis (strain PHE/MN1-00)
16 reactions and 13 genes.
The model assigns no subsystems; reactions are grouped by the KEGG pathway of their KEGG reaction, so a group may be only a fragment of its pathway. Arrows are two-way because the pipeline did not curate directions.

- H(+) + AMP + Holo-[carboxylase] ⇌ biotinyl-5'-AMP + Apo-[carboxylase] in the intracellular. Biotinyl-5'-AMP:apo-[carboxylase] ligase (AMP-forming) (EC 6.3.4.10, 6.3.4.11, 6.3.4.15, 6.3.4.9), encoded by LI0026.
- H(+) + ATP + biotin ⇌ diphosphate(3-) + biotinyl-5'-AMP in the intracellular. biotin:CoA ligase (AMP-forming) (EC 6.2.1.11, 6.3.4.10, 6.3.4.11, 6.3.4.15, 6.3.4.9), encoded by LI0026.
- 3 H(+) + dethiobiotin(1-) + ADP + phosphate ⇌ 7,8-diaminononanoate cation + CO(2) + ATP in the intracellular. 7,8-Diaminononanoate:carbon-dioxide cyclo-ligase (EC 6.3.3.3), encoded by LI0425 or MetaCyc_GH6E_436_MONOMER.
- H(+) + L-alanine zwitterion + pimeloyl-CoA(5-) ⇌ 8-amino-7-oxononanoic acid zwitterion + CoA + CO(2) in the intracellular. 6-Carboxyhexanoyl-CoA:L-alanine C-carboxyhexanoyltransferase (decarboxylating) (EC 2.3.1.47), encoded by LI0421.
- 8-amino-7-oxononanoic acid zwitterion + S-adenosyl-L-methionine ⇌ 7,8-diaminononanoate cation + S-adenosyl-4-methylthio-2-oxobutanoate in the intracellular. S-Adenosyl-L-methionine:8-amino-7-oxononanoate aminotransferase (EC 2.6.1.62), encoded by LI0426 or MetaCyc_GH6E_437_MONOMER.
- 8-amino-7-oxononanoic acid zwitterion + CO(2) + holo-[acyl-carrier protein] ⇌ Pimelyl-[acyl-carrier protein] + L-alanine zwitterion in the intracellular. RXN-11484.c (EC 2.3.1.47), encoded by LI0421.
- CO(2) + holo-[acyl-carrier protein] + 3-Ketopimeloyl-[acp] methyl ester ⇌ carboxyacetyl-[acyl-carrier protein] + Glutaryl-[acp] methyl ester in the intracellular. glutaryl-[acp]-methyl-ester:malonyl-[acyl-carrier protein] C-acyltransferase (decarboxylating) (EC 2.3.1.179, 2.3.1.41), encoded by LI0160.
- H(+) + NADPH + Enoylglutaryl-[acp] methyl ester ⇌ NADP(+) + Glutaryl-[acp] methyl ester in the intracellular. glutaryl-[acp]-methyl-ester:NADP+ oxidoreductase (EC 1.3.1.10), encoded by LI0350.
- H(+) + NADPH + 3-Ketoglutaryl-[acp] methyl ester ⇌ NADP(+) + 3-Hydroxyglutaryl-[acp] methyl ester in the intracellular. 3-hydroxyglutaryl-[acp]-methyl-ester:NADP+ oxidoreductase (EC 1.1.1.100), encoded by LI0161 or LI0419.
- H2O + Enoylglutaryl-[acp] methyl ester ⇌ 3-Hydroxyglutaryl-[acp] methyl ester in the intracellular. 3-hydroxyglutaryl-[acp]-methyl-ester hydro-lyase (EC 4.2.1.59), encoded by LI1020.
- H(+) + NADPH + 3-Ketopimeloyl-[acp] methyl ester ⇌ NADP(+) + 3-Hydroxypimeloyl-[acp] methyl ester in the intracellular. 3-hydroxypimeloyl-[acp]-methyl-ester:NADP+ oxidoreductase (EC 1.1.1.100), encoded by LI0161 or LI0419.
- H2O + Enoylpimeloyl-[acp] methyl ester ⇌ 3-Hydroxypimeloyl-[acp] methyl ester in the intracellular. 3-hydroxypimeloyl-[acp]-methyl-ester hydro-lyase (EC 4.2.1.59), encoded by LI1020.
- H(+) + NADPH + Enoylpimeloyl-[acp] methyl ester ⇌ Pimelyl-[acyl-carrier protein] methyl ester + NADP(+) in the intracellular. pimelyl-[acyl-carrier protein]-methyl-ester:NADP+ oxidoreductase (EC 1.3.1.10), encoded by LI0350.
- H(+) + S-adenosyl-L-homocysteine + Malonyl-[acp] methyl ester ⇌ S-adenosyl-L-methionine + carboxyacetyl-[acyl-carrier protein] in the intracellular. S-adenosyl-L-methionine:malonyl-CoA O-methyltransferase (EC 2.1.1.197), encoded by LI0424.
- 2 H(+) + dethiobiotin(1-) + 2 S-adenosyl-L-methionine + 2 e(-) + a sulfur acceptor ⇌ biotin + 2 5'-deoxyadenosine + 2 L-methionine zwitterion in the intracellular. dethiobiotin:sulfur sulfurtransferase (EC 2.8.1.6), encoded by LI0420.
- CO(2) + holo-[acyl-carrier protein] + 3-Ketoglutaryl-[acp] methyl ester ⇌ carboxyacetyl-[acyl-carrier protein] + Malonyl-[acp] methyl ester in the intracellular. malonyl-[acyl-carrier protein]-methyl-ester:malonyl-[acyl-carrier protein] C-acyltransferase (EC 2.3.1.179, 2.3.1.41), encoded by LI0160.

Genes: LI0026, LI0420, LI0425, MetaCyc_GH6E_436_MONOMER, LI0426, MetaCyc_GH6E_437_MONOMER, LI0421, LI0424, LI0161, LI0419, LI1020, LI0350, LI0160